Pyruvate metabolism in Rubrobacter radiotolerans RSPS 4
Subsystem of EMBL GEMs Rubrobacter radiotolerans RSPS 4, a genome-scale metabolic model of Rubrobacter radiotolerans RSPS 4. It holds 8 reactions and 11 genes.
The model file names no subsystems; reactions are grouped by the subsystem or pathway that their identifiers have in BiGG, VMH, KEGG or MetaCyc, so a group may be only a fragment of its pathway.

- Acetate + ATP <-> Acetyl phosphate + ADP in the cytosol. Acetate kinase (EC 2.7.2.15), no gene assigned.
- Acetate + ATP + Coenzyme A -> Acetyl-CoA + AMP + Diphosphate in the cytosol. Acetyl-CoA synthetase (EC 6.2.1.1), encoded by WP_038680640.1 or WP_038680801.1.
- L-Lactate <-> D-Lactate in the cytosol. Lactate racemase (EC 5.1.2.1), encoded by WP_038682267.1.
- D-Lactate + Nicotinamide adenine dinucleotide <-> H+ + Nicotinamide adenine dinucleotide - reduced + Pyruvate in the cytosol. D-lactate dehydrogenase (EC 1.1.1.28), encoded by WP_051589803.1.
- Reduced glutathione + D-Lactaldehyde + Nicotinamide adenine dinucleotide <-> H+ + (R)-S-Lactoylglutathione + Nicotinamide adenine dinucleotide - reduced in the cytosol. D-Lactaldehyde NAD+ oxidoreductase (glutathione-formylating), encoded by WP_038681026.1 or WP_038682399.1.
- L-Lactate + 2 Ferricytochrome c -> Pyruvate + 2 Ferrocytochrome c C42H53FeN8O6S2 in the cytosol. L LACD, encoded by WP_038683235.1.
- Acetaldehyde + H+ + Nicotinamide adenine dinucleotide - reduced -> Ethanol + Nicotinamide adenine dinucleotide in the cytosol. Alcohol dehydrogenase  reverse rxn  acetaldehyde   ethanol (EC 1.1.1.71), encoded by WP_084263906.1 or WP_084264177.1.
- Ethanol + Nicotinamide adenine dinucleotide <-> Acetaldehyde + H+ + Nicotinamide adenine dinucleotide - reduced in the cytosol. Alcohol dehydrogenase (ethanol) (EC 1.1.1.71), encoded by WP_038680383.1 or WP_038682399.1 or WP_038683228.1 or WP_084263906.1 or WP_084264177.1.

Genes: WP_038680640.1, WP_038680801.1, WP_084263906.1, WP_084264177.1, WP_038680383.1, WP_038682399.1, WP_038683228.1, WP_038682267.1, WP_038681026.1, WP_051589803.1, WP_038683235.1